Organism: Rattus norvegicus
Category: Metabolic

Summary
A triglyceride (TG, triacylglycerol, TAG, or triacylglyceride) is an ester derived from glycerol and three fatty acids. Triglycerides are the main constituents of body fat in humans and other animals, as well as vegetable fat. They are also present in the blood to enable the bidirectional transference of adipose fat and blood glucose from the liver, and are a major component of human skin oils (Wikipedia). De novo biosynthesis of triglycerides is also known as the phosphatidic acid pathway, and it is mainly associated with the liver and adipose tissue. All membrane-localized enzymes are coloured dark green in the image. First, dihydroxyacetone phosphate (or glycerone phosphate) from glycolysis is used by the cytosolic enzyme glycerol-3-phosphate dehydrogenase [NAD(+)] to synthesize sn-glycerol 3-phosphate. Second, the mitochondrial outer membrane enzyme glycerol-3-phosphate acyltransferase esterifies an acyl-group to the sn-1 position of sn-glycerol 3-phosphate to form 1-acyl-sn-glycerol 3-phosphate (lysophosphatidic acid or LPA). The next three steps are localized to the endoplasmic reticulum membrane. The enzyme 1-acyl-sn-glycerol-3-phosphate acyltransferase converts LPA into phosphatidic acid (1,2-diacyl-sn-glycerol 3-phosphate) by esterifying an acyl-group to the sn-2 position of the glycerol backbone. Next, magnesium-dependent phosphatidate phosphatase catalyzes the conversion of phosphatidic acid into diacylglycerol. Last, the enzyme diacylglycerol O-acyltransferase synthesizes triacylglycerol from diacylglycerol and a fatty acyl-CoA.

Steps
1. NADH + Dihydroxyacetone phosphate + Hydrogen Ion => NAD + Glycerol 3-phosphate; enzyme: Glycerol-3-phosphate dehydrogenase [NAD(+)], cytoplasmic (Gpd1l)
2. Nonadecanoyl-CoA + Glycerol 3-phosphate => Coenzyme A + LPA(19:0/0:0); enzyme: Glycerol-3-phosphate acyltransferase 2, mitochondrial (Gpat2)
3. Transport: LPA(19:0/0:0) [Mitochondrial Outer Membrane] => LPA(19:0/0:0) [Endoplasmic Reticulum Membrane]
4. Docosanoyl-CoA + LPA(19:0/0:0) => Coenzyme A + PA(19:0/22:0); enzyme: 1-acylglycerol-3-phosphate O-acyltransferase 1
5. PA(19:0/22:0) + Water => Phosphate + DG(19:0/22:0/0:0); enzyme: Lipin 2
6. Tridecanoyl-CoA + DG(19:0/22:0/0:0) => Coenzyme A + TG(19:0/22:0/13:0); enzyme: Diacylglycerol O-acyltransferase (Dgat1)

Linked pathways
Glycolysis via Dihydroxyacetone phosphate

Proteins
Glycerol-3-phosphate dehydrogenase [NAD(+)] (Gpd1l, D3ZAP9); Glycerol-3-phosphate acyltransferase 2, mitochondrial (Gpat2, D3ZI76); 1-acylglycerol-3-phosphate O-acyltransferase 1; Lipin 2; Diacylglycerol O-acyltransferase 1 (Dgat1, Q9ERM3)

Metabolites
Coenzyme A; DG(19:0/22:0/0:0); Dihydroxyacetone phosphate; Docosanoyl-CoA; Glycerol 3-phosphate; Hydrogen Ion; LPA(19:0/0:0); NAD; NADH; Nonadecanoyl-CoA; PA(19:0/22:0); Phosphate; TG(19:0/22:0/13:0); Tridecanoyl-CoA; Water

Pathway: De Novo Triacylglycerol Biosynthesis TG(19:0/22:0/13:0) (SMP0104589, PW105630)